SRR22360817_bin.7 (ParkinsonLab/Chicken_microbiome): 1,5-anhydrofructose degradation
Organism: an organism or community that the file does not name
4 reactions and 1 gene.

1. D-glucose-6-phosphate aldose-ketose-isomerase (rxn00558_c0), EC 5.3.1.9
   D-glucose-6-phosphate <-> D-fructose-6-phosphate  (cytosol)
   Genes: k141_113507_80_1099

2. beta-D-Glucose 6-phosphate ketol-isomerase (rxn02380_c0), EC 5.3.1.9
   beta-D-Glucose 6-phosphate <-> D-fructose-6-phosphate  (cytosol)
   Genes: k141_113507_80_1099

3. alpha-D-Glucose 6-phosphate ketol-isomerase (rxn01977_c0), EC 5.3.1.9
   D-glucose-6-phosphate <-> beta-D-Glucose 6-phosphate  (cytosol)
   Genes: k141_113507_80_1099

4. alpha-D-Glucose 6-phosphate ketol-isomerase (rxn15364_c0), EC 5.3.1.9
   6-O-phosphonato-alpha-D-glucopyranose <-> 6-O-phosphonato-beta-D-fructofuranose  (cytosol)
   Genes: k141_113507_80_1099